Beta oxidation of phytanic acid (peroxisomal) in Homo sapiens
Subsystem of Recon4_BRCA (SysBioChalmers/EnzymeConstrained_humanModels), a genome-scale metabolic model of Homo sapiens. It holds 20 reactions and 18 genes.

reaction | equation | compartment | EC | gene rule | PMID
HMR_3480 | AMP + phytanoyl-CoA + PPi ⇌ ATP + CoA + phytanic acid | cytosol | 6.2.1.24 | SLC27A2 | -
HMR_3482 | AMP + phytanoyl-CoA + PPi ⇌ ATP + CoA + phytanic acid | peroxisome | 6.2.1.24 | SLC27A2 | -
HMR_3484 | AKG + O2 + phytanoyl-CoA → 2-hydroxyphytanoyl-CoA + CO2 + succinate | peroxisome | 1.14.11.18 | PHYH | -
HMR_3488 | 2(S)-pristanal + H2O + NAD+ → (2R,6S,10S)-pristanate + H+ + NADH | peroxisome | 1.14.11.18 | PHYH | -
HMR_3489 | (2R,6S,10S)-pristanate + ATP + CoA ⇌ (2S)-pristanoyl-CoA + AMP + PPi | peroxisome | 6.2.1.3 | ACSL4 or ACSBG1 or ACOT2 or ACSL3 or ACSBG2 or SLC27A2 or ACSL1 or ACSL6 or ACOT4 or ACSL5 | -
HMR_3491: Alpha-Methylacyl Coenzyme A Racemase | (2R)-pristanoyl-CoA ⇌ (2S)-pristanoyl-CoA | peroxisome | 5.1.99.4 | AMACR | -
HMR_3498 | (2S)-pristanoyl-CoA + O2 → H2O2 + trans-2,3-dehydropristanoyl-CoA | peroxisome | 1.3.3.6 | ACOX3 or ACOX1 | -
HMR_3501 | H2O + trans-2,3-dehydropristanoyl-CoA → 3-hydroxypristanoyl-CoA | peroxisome | 4.2.1.17 | EHHADH | -
HMR_3503 | 3-hydroxypristanoyl-CoA + NAD+ → 3-ketopristanoyl-CoA + H+ + NADH | peroxisome | 1.1.1.35, 1.1.1.211 | EHHADH or HSD17B4 | -
HMR_3505: 4, 8, 12-Trimethyltridecanoyl Coenzyme A:Propanoyl Coenzyme A C2-4, 8, 12-Trimethyltridecanoyltransferase | 3-ketopristanoyl-CoA + CoA → 4,8,12-trimethyltridecanoyl-CoA + propanoyl-CoA | peroxisome | 2.3.1.154 | ACAA1 or MYO5B | -
HMR_3506 | 4,8,12-trimethyltridecanoyl-CoA + O2 → (4R,8R,12R)-trimethyl-(2E)-tridecenoyl-CoA + H2O2 | peroxisome | 1.3.3.6 | ACOX3 or ACOX1 | -
HMR_3508 | (4R,8R,12R)-trimethyl-(2E)-tridecenoyl-CoA + H2O → 3(R)-hydroxy-(4R,8R,12R)-trimethyl-tridecanoyl-CoA | peroxisome | 4.2.1.17 | EHHADH | -
HMR_3509 | 3(R)-hydroxy-(4R,8R,12R)-trimethyl-tridecanoyl-CoA + NAD+ → 3-oxo-(4R,8R,12R)-trimethyl-tridecanoyl-CoA + H+ + NADH | peroxisome | 1.1.1.35, 1.1.1.211 | EHHADH or HSD17B4 | -
HMR_3510 | 3-oxo-(4R,8R,12R)-trimethyl-tridecanoyl-CoA + CoA → (2R,6R,10R)-trimethyl-hendecanoyl-CoA + acetyl-CoA | peroxisome | 2.3.1.16 | ACAA1 or MYO5B | -
HMR_3511 | (2R,6R,10R)-trimethyl-hendecanoyl-CoA → (2S,6R,10R)-trimethyl-hendecanoyl-CoA | peroxisome | 5.1.99.4 | AMACR | -
HMR_3512 | (2S,6R,10R)-trimethyl-hendecanoyl-CoA + O2 → (2S,6R,10R)-trimethyl-(2E)-hendecenoyl-CoA + H2O2 | peroxisome | 1.3.3.6 | ACOX3 or ACOX1 | -
HMR_3513 | (2S,6R,10R)-trimethyl-(2E)-hendecenoyl-CoA + H2O → 3(R)-hydroxy-(2S,6R,10)-trimethyl-hendecanoyl-CoA | peroxisome | 4.2.1.17 | EHHADH | -
HMR_3514 | 3(R)-hydroxy-(2S,6R,10)-trimethyl-hendecanoyl-CoA + NAD+ → 3-oxo-(2S,6R,10R)-trimethyl-hendecanoyl-CoA + H+ + NADH | peroxisome | 1.1.1.35, 1.1.1.211 | EHHADH or HSD17B4 | -
HMR_3515 | 3-oxo-(2S,6R,10R)-trimethyl-hendecanoyl-CoA + CoA → 4(R),8-dimethyl-nonanoyl-CoA + propanoyl-CoA | peroxisome | 2.3.1.154 | ACAA1 or MYO5B | -
HMR_3493 | (2R)-pristanoyl-CoA + AMP + PPi ⇌ ATP + CoA + pristanic acid | peroxisome | 6.2.1.- | SLC27A2 | -